One subsystem of M11_S154.asm1 (Gibbons-Lab/2023_cdiff_venturelli), a genome-scale metabolic model of an organism or community that the file does not name: 10 reactions and 1 gene.
The model file names no subsystems; reactions are grouped by the subsystem or pathway that their identifiers have in BiGG, VMH, KEGG or MetaCyc, so a group may be only a fragment of its pathway.

1. Acetamide transport, extracellular
   Acetamide [extracellular space] → Acetamide [cytosol]
   MetaNetX MNXR95496

2. Release of biotin across the basolatral membrane
   Biotin [cytosol] ⇌ Biotin [extracellular space]
   Genes: M11_S154_k141_49_206
   Rhea 28458, 28459; MetaNetX MNXR96333

3. DH23t
   2,3-Dihydroxybenzoate [cytosol] + H+ [cytosol] → 2,3-dihydroxybenzoate [extracellular space]

4. HAMt
   Hydroxylamine [extracellular space] → Hydroxylamine [cytosol]

5. IBTOLt
   Isobutanol [cytosol] → Isobutanol [extracellular space]

6. IBUTt
   Isobutyric acid [cytosol] → Isobutyric acid [extracellular space]

7. ICAPt
   Isocaproate [cytosol] → Isocaproate [extracellular space]

8. M4POt
   4-methylphenol [cytosol] → 4-methylphenol [extracellular space]

9. TMAMt
   Trimethylamine [extracellular space] ⇌ Trimethylamine [cytosol]

10. Thiamine transprot (passive - red blood cell)
   Thiamin [extracellular space] ⇌ Thiamin [cytosol]
   MetaNetX MNXR131128

Subsystem: Transport of unknown mechanism